Organism: Bos taurus
Category: Metabolic

## Steps
1. NADH + Dihydroxyacetone phosphate + Hydrogen Ion => NAD + Glycerol 3-phosphate; enzyme: Glycerol-3-phosphate dehydrogenase [NAD(+)], cytoplasmic (GPD1)
2. Docosanoyl-CoA + Glycerol 3-phosphate => Coenzyme A + LPA(22:0/0:0); enzyme: Dihydroxyacetone phosphate acyltransferase (GNPAT)
3. Transport: LPA(22:0/0:0) [Mitochondrial Outer Membrane] => LPA(22:0/0:0) [Endoplasmic Reticulum Membrane]
4. Isopentadecanoyl-CoA + LPA(22:0/0:0) => Coenzyme A + PA(22:0/i-15:0); enzyme: 1-acyl-sn-glycerol-3-phosphate acyltransferase alpha (AGPAT1)
5. PA(22:0/i-15:0) + Water => DG(22:0/i-15:0/0:0) + Phosphate; enzyme: Lipin 1 (LPIN1)
6. Isohexadecanoyl-CoA + DG(22:0/i-15:0/0:0) => Coenzyme A + TG(22:0/i-15:0/i-16:0); enzyme: Diacylglycerol O-acyltransferase 1 (DGAT1)

## Linked pathways
Glycolysis via Dihydroxyacetone phosphate

## Proteins
Glycerol-3-phosphate dehydrogenase [NAD(+)], cytoplasmic (GPD1, Q5EA88); Dihydroxyacetone phosphate acyltransferase (GNPAT, A4IF87); Lipin 1 (LPIN1, E1BPE8); Diacylglycerol O-acyltransferase 1 (DGAT1, Q8MK44); 1-acyl-sn-glycerol-3-phosphate acyltransferase alpha (AGPAT1, Q95JH2)

## Metabolites
Coenzyme A; DG(22:0/i-15:0/0:0); Dihydroxyacetone phosphate; Docosanoyl-CoA; Glycerol 3-phosphate; Hydrogen Ion; Isohexadecanoyl-CoA; Isopentadecanoyl-CoA; LPA(22:0/0:0); NAD; NADH; PA(22:0/i-15:0); Phosphate; TG(22:0/i-15:0/i-16:0); Water

## Summary
A triglyceride (TG, triacylglycerol, TAG, or triacylglyceride) is an ester derived from glycerol and three fatty acids. Triglycerides are the main constituents of body fat in humans and other animals, as well as vegetable fat. They are also present in the blood to enable the bidirectional transference of adipose fat and blood glucose from the liver, and are a major component of human skin oils (Wikipedia). De novo biosynthesis of triglycerides is also known as the phosphatidic acid pathway, and it is mainly associated with the liver and adipose tissue. All membrane-localized enzymes are coloured dark green in the image. First, dihydroxyacetone phosphate (or glycerone phosphate) from glycolysis is used by the cytosolic enzyme glycerol-3-phosphate dehydrogenase [NAD(+)] to synthesize sn-glycerol 3-phosphate. Second, the mitochondrial outer membrane enzyme glycerol-3-phosphate acyltransferase esterifies an acyl-group to the sn-1 position of sn-glycerol 3-phosphate to form 1-acyl-sn-glycerol 3-phosphate (lysophosphatidic acid or LPA). The next three steps are localized to the endoplasmic reticulum membrane. The enzyme 1-acyl-sn-glycerol-3-phosphate acyltransferase converts LPA into phosphatidic acid (1,2-diacyl-sn-glycerol 3-phosphate) by esterifying an acyl-group to the sn-2 position of the glycerol backbone. Next, magnesium-dependent phosphatidate phosphatase catalyzes the conversion of phosphatidic acid into diacylglycerol. Last, the enzyme diacylglycerol O-acyltransferase synthesizes triacylglycerol from diacylglycerol and a fatty acyl-CoA.

Pathway: De Novo Triacylglycerol Biosynthesis TG(22:0/i-15:0/i-16:0) (SMP0110022, PW111065)